One subsystem of AGORA2 Escherichia coli KTE158, a genome-scale metabolic model of Escherichia coli KTE158, version 2.01: 34 reactions and 67 genes.

- (3S)-citramalyl-CoA(5-) ⇌ H2O + itaconyl-CoA(5-) in the cytosol. L-Citramalyl-CoA hydro-lyase, encoded by A31C_RS00735.
- Aminoacetaldehyde + H2O + NAD+ ⇌ Glycine + 2 H+ + NADH in the cytosol. aldehyde dehydrogenase (aminoacetaldehyde, nad[c]) (EC 1.2.1.3), encoded by WP_001309845.1 or WP_001075682.1 or WP_001065562.1 or WP_000115926.1 or WP_000153502.1. MetaNetX MNXR27865.
- (R)-Acetoin ⇌ (S)-Acetoin in the cytosol. (R)-Acetoin racemase, encoded by WP_000816280.1 or A31C_RS02535.
- CO2 + NADH + Succinyl-CoA → 2-Oxoglutarate + CoA + NAD+ in the cytosol. 2-Oxogluterate synthase (EC 1.2.4.2, 1.8.1.4, 2.3.1.61), encoded by A31C_RS16080 or A31C_RS16075. MetaNetX MNXR595.
- D-Glyceraldehyde + H+ + NADH ⇌ Glycerol + NAD+ in the cytosol. alcohol dehydrogenase (glycerol) (EC 1.1.1.1), encoded by WP_001362455.1 or A31C_RS13050 or A31C_RS12150 or A31C_RS20680 or WP_000645191.1 or A31C_RS18120 or A31C_RS01300. MetaNetX MNXR68334.
- H2O + (S)-lactaldehyde + NAD+ → 2 H+ + L-lactate + NADH in the cytosol. Lactaldehyde Dehydrogenase (EC 1.2.1.22), encoded by A31C_RS01305 or A31C_RS12465. Rhea 14280; KEGG R01446; MetaNetX MNXR101018.
- L-lactate → Acetaldehyde + Formate in the cytosol. S lactate acetaldehyde lyase formate forming, encoded by A31C_RS20015.
- Acetaldehyde + CoA + NAD+ ⇌ Acetyl-CoA + H+ + NADH in the cytosol. acetaldehyde dehydrogenase (acetylating) (EC 1.2.1.10), encoded by A31C_RS13050 or A31C_RS07160 or WP_000044321.1. MetaNetX MNXR353.
- Acetyl-CoA + Carboxybiotin-carboxyl-carrier protein → Holocarboxylase (biotin covalent bound to Lys residue of apoC) + Malonyl-CoA in the cytosol. Acetyl-CoA:carbon-dioxide ligase (ADP-forming) (EC 6.4.1.2), encoded by A31C_RS07710 and A31C_RS19005. MetaNetX MNXR48676.
- Acetyl-CoA + CO2 + Reduced ferredoxin ⇌ CoA + Oxidized ferredoxin + H+ + Pyruvate in the cytosol. Pyruvate-flavodoxin oxidoreductase (EC 1.2.7.-) (EC 1.2.7.1), encoded by A31C_RS12565. MetaNetX MNXR84837.
- 2-Oxobutanoate + H+ + Pyruvate → (S)-2-Aceto-2-hydroxybutanoate + CO2 in the cytosol. 2-aceto-2-hydroxybutanoate synthase (EC 2.2.1.6), encoded by WP_000168467.1. MetaNetX MNXR76182.
- Propanal + Pyruvate ⇌ 4-Hydroxy-2-oxohexanoate in the cytosol. 4-hydroxy-2-oxohexanoate pyruvate-lyase (propanal-forming), encoded by A31C_RS18000 or WP_001013499.1.
- D-lactate + NAD+ ⇌ H+ + NADH + Pyruvate in the cytosol. D-Lactate Dehydrogenase (EC 1.1.1.28), encoded by (A31C_RS12550 or A31C_RS08610) or (A31C_RS12550 or A31C_RS08610). Rhea 16372; KEGG R00704; MetaNetX MNXR101037.
- CoA + Pyruvate → Acetyl-CoA + Formate in the cytosol. pyruvate formate lyase (EC 2.3.1.54), encoded by (A31C_RS15300 or A31C_RS22250 or A31C_RS03715) or (A31C_RS22245 or A31C_RS14890 or A31C_RS15295). MetaNetX MNXR4175.
- Acetyl-CoA + phosphate ⇌ Acetyl phosphate + CoA in the cytosol. phosphotransacetylase (EC 2.3.1.8), encoded by WP_000086716.1 or WP_000582992.1 or A31C_RS07805. MetaNetX MNXR4502.
- Acetate + ATP ⇌ Acetyl phosphate + ADP in the cytosol. acetate kinase (EC 2.7.2.1), encoded by (A31C_RS07810 or WP_000095707.1 or A31C_RS03710) or (WP_001297162.1 or A31C_RS03710). MetaNetX MNXR390.
- Acetyl phosphate + H2O → Acetate + H+ + phosphate in the cytosol. acylphosphatase (2) (EC 3.6.1.7), encoded by A31C_RS14590. MetaNetX MNXR461.
- Acetate + Diphosphate → Acetyl phosphate + phosphate in the cytosol. Pyrophosphate:acetate phosphotransferase, encoded by WP_000661629.1 or A31C_RS18155 or A31C_RS17195 or WP_000855391.1. MetaNetX MNXR8294.
- Formate + H+ → CO2 + Hydrogen in the cytosol. Formate-hydrogen lyase (EC 1.2.1.2, 1.12.1.2), no gene assigned. MetaNetX MNXR68996.
- H2O + Pyruvate + Ubiquinone-8 → Acetate + CO2 + Ubiquinol-8 in the cytosol. pyruvate oxidase (EC 1.2.2.2), encoded by A31C_RS15030. MetaNetX MNXR55841.
- H+ + O2 + phosphate + Pyruvate → Acetyl phosphate + CO2 + Hydrogen peroxide in the cytosol. pyruvate oxidase (EC 1.2.3.3), encoded by WP_000815359.1. MetaNetX MNXR4372.
- 2 Ferricytochrome c + L-lactate → 2 Ferrocytochrome C + 2 H+ + Pyruvate in the cytosol. L-Lactate dehydrogenase, irreversible, encoded by A31C_RS01220.
- L-lactate + Ubiquinone-8 → Pyruvate + Ubiquinol-8 in the cytosol. L-Lactate dehydrogenase (ubiquinone) (EC 1.1.2.3), encoded by A31C_RS01220. MetaNetX MNXR55668.
- L-lactate + Menaquinone 8 → Menaquinol 8 + Pyruvate in the cytosol. L-Lactate dehydrogenase (menaquinone) (EC 1.1.2.3), encoded by A31C_RS01220. MetaNetX MNXR69304.
- glycolaldehyde + H+ + NADH ⇌ 1,2-Ethanediol + NAD+ in the cytosol. Lactaldehyde reductase (glycolaldehyde), encoded by A31C_RS05465 or WP_000013588.1. MetaNetX MNXR14888.
- L-malate + NADP+ → CO2 + NADPH + Pyruvate in the cytosol. Malic Enzyme (NADP) (EC 1.1.1.40), encoded by A31C_RS07120. Rhea 18256; KEGG R00216; MetaNetX MNXR101443.
- glycerone + Phosphoenolpyruvate → Dihydroxyacetone phosphate + Pyruvate in the cytosol. Dihydroxyacetone phosphotransferase (EC 2.7.1.121), encoded by A31C_RS13255 or A31C_RS13255 or A31C_RS13255 or A31C_RS13250 or A31C_RS13255 or A31C_RS13245. MetaNetX MNXR1539.
- Dihydroxyacetone phosphate → methylglyoxal + phosphate in the cytosol. Methylglyoxal Synthase (EC 4.2.3.3), encoded by WP_001309396.1 or A31C_RS14615. Rhea 17940; KEGG R01016; MetaNetX MNXR101551.
- Reduced glutathione + methylglyoxal → (R)-S-lactoylglutathionate(1-) in the cytosol. Lactoylglutathione Lyase (EC 4.4.1.5), encoded by A31C_RS11155 or WP_001237796.1. Rhea 19072; KEGG R02530; MetaNetX MNXR100355.
- H2O + (R)-S-lactoylglutathionate(1-) → Reduced glutathione + H+ + D-lactate in the cytosol. Hydroxyacylglutathione Hydrolase (EC 3.1.2.6), encoded by WP_001052736.1 or A31C_RS18885. Rhea 25248; KEGG R01736; MetaNetX MNXR100353.
- 2 Ferricytochrome c + D-lactate → 2 Ferrocytochrome C + 2 H+ + Pyruvate in the cytosol. D-Lactate dehydrogenase irreversible (EC 1.1.2.4, 1.1.2.5), encoded by A31C_RS12550 or A31C_RS08610. MetaNetX MNXR68632.
- D-lactate + Ubiquinone-8 → Pyruvate + Ubiquinol-8 in the cytosol. D-lactate dehydrogenase (EC 1.1.2.4), encoded by A31C_RS08610 or A31C_RS12550. MetaNetX MNXR69308.
- CO2 + H2O + Phosphoenolpyruvate → H+ + Oxaloacetate + phosphate in the cytosol. phosphoenolpyruvate carboxylase (EC 4.1.1.31), encoded by WP_001005579.1 or A31C_RS22225.
- Oxaloacetate + Diphosphate → CO2 + Phosphoenolpyruvate + phosphate in the cytosol. Pyrophosphate:oxaloacetate carboxy-lyase (transphosphorylating), encoded by A31C_RS04950 or WP_000122080.1. MetaNetX MNXR6073.

Subsystem: Pyruvate metabolism